SRR9222178.asm1 (Gibbons-Lab/2021_microbiome_course_data): Alternate Carbon Metabolism
Organism: an organism or community that the file does not name
75 reactions and 31 genes.
The model file names no subsystems; reactions are grouped by the subsystem or pathway that their identifiers have in BiGG, VMH, KEGG or MetaCyc, so a group may be only a fragment of its pathway.

1. S-Propane-1,2-diol facilitated transport (12PPDt)
   (S)-Propane-1,2-diol [extracellular space] ⇌ (S)-Propane-1,2-diol [cytosol]

2. Lacaldehyde reductase (S-propane-1,2-diol forming) (LCARS), EC 1.1.1.77
   H+ + L-Lactaldehyde + NADH ⇌ (S)-Propane-1,2-diol + NAD+  (cytosol)
   Genes: k141_216_25

3. Propanediol dehydratase (PPDD), EC 4.2.1.28
   (S)-Propane-1,2-diol → H2O + Propanal  (cytosol)

4. Aldehyde dehydrogenase (propanal, NADP) (ALDD3y)
   H2O + NADP+ + Propanal → 2 H+ + NADPH + Propionate (n-C3:0)  (cytosol)
   Genes: k141_216_25

5. Propionate kinase (PPAKr), EC 2.7.2.15
   ADP + Propanoyl phosphate ⇌ ATP + Propionate (n-C3:0)  (cytosol)

6. 1,3-propanediol dehydrogenase (13PPDH2)
   3-Hydroxypropanal + H+ + NADPH ⇌ 1,3-Propanediol + NADP+  (cytosol)
   Genes: k141_216_25

7. N-acetylmuramate 6-phosphate hydrolase (ACM6PH), EC 4.2.1.126
   N-acetylmuramate 6-phosphate + H2O → N-Acetyl-D-glucosamine 6-phosphate + D-Lactate  (cytosol)

8. N-acetylmannosamine 6-phosphate epimerase (AMANAPEr), EC 5.1.3.9
   N-Acetyl-D-mannosamine 6-phosphate ⇌ N-Acetyl-D-glucosamine 6-phosphate  (cytosol)

9. Alcohol dehydrogenase (glycerol) (ALCD19), EC 1.1.1.21, 1.1.1.72
   D-Glyceraldehyde + H+ + NADH ⇌ Glycerol + NAD+  (cytosol)
   Genes: k141_137_3 or k141_216_25

10. Glycerol kinase (GLYK), EC 2.7.1.30
   ATP + Glycerol → ADP + Glycerol 3-phosphate + H+  (cytosol)
   Genes: k141_147_13

11. Glycerol-3-phosphatase (G3PT), EC 3.1.3.2, 3.1.3.21
   Glycerol 3-phosphate + H2O → Glycerol + Phosphate  (cytosol)
   Genes: k141_182_138

12. Alcohol dehydrogenase (butanol) (ALCD4), EC 1.1.1.-
   Butanol + NAD+ ⇌ Butanal + H+ + NADH  (cytosol)
   Genes: k141_137_3 or k141_216_25

13. Aldehyde dehydrogenase (butanal, NAD) (ALDD4)
   Butanal + H2O + NAD+ → Butyrate (n-C4:0) + 2 H+ + NADH  (cytosol)

14. Acetyl-CoA:butyrate-CoA transferase (BUTCT), EC 2.8.3.8
   Acetyl-CoA + Butyrate (n-C4:0) → Acetate + Butanoyl-CoA  (cytosol)

15. Aldehyde dehydrogenase (phenylacetaldehyde, NAD) (ALDD19xr), EC 1.2.1.39, 1.2.1.5
   H2O + NAD+ + Phenylacetaldehyde ⇌ 2 H+ + NADH + Phenylacetic acid  (cytosol)

16. Allantoate amidohydrolase (ALLTAMH), EC 3.5.3.9
   Allantoate + 2 H2O + 2 H+ → CO2 + 2 Ammonium + (-)-Ureidoglycolate  (cytosol)
   Genes: k141_51_2

17. Altronate hydrolase (ALTRH), EC 4.2.1.7
   D-Altronate → 2-Dehydro-3-deoxy-D-gluconate + H2O  (cytosol)
   Genes: k141_144_6

18. 2-dehydro-3-deoxygluconokinase (DDGLK), EC 2.7.1.178, 2.7.1.45
   2-Dehydro-3-deoxy-D-gluconate + ATP → 2-Dehydro-3-deoxy-D-gluconate 6-phosphate + ADP + H+  (cytosol)

19. L-ascorbate 6-phosphate lactonase (ASCBPL), EC 3.1.1.-
   L-ascorbate-6-phosphate + H2O → 3-keto-L-gulonate-6-phosphate + H+  (cytosol)

20. 3-keto-L-gulonate 6-phosphate decarboxylase (KG6PDC), EC 4.1.1.85
   3-keto-L-gulonate-6-phosphate + H+ → CO2 + L-Xylulose 5-phosphate  (cytosol)

21. L-xylulose 5-phosphate 3-epimerase (X5PL3E), EC 5.-.-.-, 5.1.3.22
   L-Xylulose 5-phosphate → L-Ribulose 5-phosphate  (cytosol)

22. L-ribulose-phosphate 4-epimerase (RBP4E), EC 5.1.3.4
   L-Ribulose 5-phosphate ⇌ D-Xylulose 5-phosphate  (cytosol)
   Genes: k141_118_3

23. 2,3-diaminopropionate amonnia lyase (DAPAL), EC 4.3.1.15
   2,3-diaminopropionate + H2O + H+ → 2 Ammonium + Pyruvate  (cytosol)
   Genes: k141_195_16

24. Diacetylchitobiose-6-phosphate hydrolase (DC6PH)
   Diacetylchitobiose-6-phosphate + H2O → N-Acetyl-D-glucosamine 6-phosphate + N-Acetyl-D-glucosamine  (cytosol)

25. Dihydroxyacetone phosphotransferase (DHAPT), EC 2.7.1.121
   Dihydroxyacetone + Phosphoenolpyruvate → Dihydroxyacetone phosphate + Pyruvate  (cytosol)
   Genes: k141_0_62 or (k141_0_62 and k141_0_63)

26. L-fuculose 1-phosphate aldolase (FCLPA), EC 4.1.2.17
   L-Fuculose 1-phosphate ⇌ Dihydroxyacetone phosphate + L-Lactaldehyde  (cytosol)
   Genes: k141_118_87

27. Tagatose-bisphosphate aldolase (TGBPA), EC 4.1.2.40
   D-Tagatose 1,6-biphosphate ⇌ Dihydroxyacetone phosphate + Glyceraldehyde 3-phosphate  (cytosol)
   Genes: k141_52_1

28. 2,5-diketo-D-gluconate reductase (DKGLCNR1)
   2,5-diketo-D-gluconate + H+ + NADPH → 2-Dehydro-L-gulonate + NADP+  (cytosol)
   Genes: k141_189_50

29. 2-Dehydro-L-gulonate reductase to gluconate (NADH) (2DGULRGx)
   2-Dehydro-L-gulonate + H+ + NADH → D-Gluconate + NAD+  (cytosol)

30. Gluconokinase (GNK), EC 2.7.1.12
   ATP + D-Gluconate → 6-Phospho-D-gluconate + ADP + H+  (cytosol)
   Genes: k141_202_5

31. Deoxyribokinase (DRBK), EC 2.7.1.15
   ATP + Deoxyribose → 2-Deoxy-D-ribose 5-phosphate + ADP + H+  (cytosol)

32. Deoxyribose-phosphate aldolase (DRPA), EC 4.1.2.4
   2-Deoxy-D-ribose 5-phosphate → Acetaldehyde + Glyceraldehyde 3-phosphate  (cytosol)

33. Aldehyde dehydrogenase (acetaldehyde, NADP) (ALDD2y), EC 1.2.1.-, 1.2.1.4, 1.2.1.5
   Acetaldehyde + H2O + NADP+ → Acetate + 2 H+ + NADPH  (cytosol)
   Genes: k141_216_25

34. D(-)-tartrate dehydratase (DTARTD), EC 4.2.1.81
   D-tartrate → H2O + Oxaloacetate  (cytosol)
   Genes: k141_120_59

35. D-fructose 1-phosphate phosphatase (F1PP)
   D-Fructose 1-phosphate + H2O → D-Fructose + Phosphate  (cytosol)
   Genes: k141_118_2

36. Glycerol-2-phosphate phosphatase (G2PP), EC 3.1.3.19
   Glycerol 2-phosphate + H2O → Glycerol + Phosphate  (cytosol)
   Genes: k141_120_7

37. Galactarate dehydratase (GALCTD), EC 4.2.1.42
   D-Galactarate → 5-Dehydro-4-deoxy-D-glucarate + H2O  (cytosol)
   Genes: k141_144_6

38. 5-dehydro-4-deoxyglucarate aldolase (GLCRAL), EC 4.1.2.20
   5-Dehydro-4-deoxy-D-glucarate → 2-Hydroxy-3-oxopropanoate + Pyruvate  (cytosol)

39. Tartronate semialdehyde reductase (TRSARr), EC 1.1.1.60
   2-Hydroxy-3-oxopropanoate + H+ + NADH ⇌ (R)-Glycerate + NAD+  (cytosol)
   Genes: k141_182_45

40. Galactitol-1-phosphate dehydrogenase (GLTPD), EC 1.1.1.251
   Galactitol 1-phosphate + NAD+ ⇌ H+ + NADH + D-Tagatose 6-phosphate  (cytosol)

41. Phosphofructokinase (PFK_2), EC 2.7.1.11, 2.7.1.144, 2.7.1.56
   ATP + D-Tagatose 6-phosphate → ADP + H+ + D-Tagatose 1,6-biphosphate  (cytosol)

42. 3-hydroxyadipyl-CoA dehydrogenase (NAD+) (HADPCOADH3), EC 1.1.1.157, 1.1.1.35
   (3S)-3-Hydroxyadipyl-CoA + NAD+ ⇌ H+ + NADH + 3-Oxoadipyl-CoA  (cytosol)

43. Hydroxypyruvate reductase (NADH) (HPYRRx), EC 1.1.1.26, 1.1.1.29, 1.1.1.81
   H+ + Hydroxypyruvate + NADH → (R)-Glycerate + NAD+  (cytosol)
   Genes: k141_135_6

44. Hydroxypyruvate reductase (NADPH) (HPYRRy), EC 1.1.1.79, 1.1.1.81
   H+ + Hydroxypyruvate + NADPH → (R)-Glycerate + NADP+  (cytosol)
   Genes: k141_118_72

45. Myo-Inositol:oxygen oxidoreductase (INOSTO), EC 1.13.99.1
   Myo-Inositol + O2 ⇌ D-Glucuronate + H2O + H+  (cytosol)

46. B-galactosidase (LACZpp), EC 3.2.1.108, 3.2.1.23
   H2O + Lactose → D-Galactose + D-Glucose  (periplasm)

47. Mannitol-1-phosphate 5-dehydrogenase (M1PD), EC 1.1.1.17
   D-Mannitol 1-phosphate + NAD+ ⇌ D-Fructose 6-phosphate + H+ + NADH  (cytosol)

48. D-fructose 6-phosphate phosphatase (F6PP)
   D-Fructose 6-phosphate + H2O → D-Fructose + Phosphate  (cytosol)
   Genes: k141_118_2

49. Mannose-6-phosphate isomerase (MAN6PI), EC 5.3.1.8
   D-Mannose 6-phosphate ⇌ D-Fructose 6-phosphate  (cytosol)

50. Sorbitol-6-phosphate dehydrogenase (SBTPD), EC 1.1.1.140
   NAD+ + D-Sorbitol 6-phosphate ⇌ D-Fructose 6-phosphate + H+ + NADH  (cytosol)

51. Malate decarboxylating oxidoreductase (decarboxylating) (MALDDH), EC 1.1.1.83
   D-Malate + NAD+ → CO2 + NADH + Pyruvate  (cytosol)
   Genes: k141_70_22

52. Maltodextrin phosphorylase (maltoheptaose) (MLTP3), EC 2.4.1.1
   Maltoheptaose + Phosphate ⇌ D-Glucose 1-phosphate + Maltohexaose  (cytosol)

53. Maltodextrin phosphorylase (maltopentaose) (MLTP1), EC 2.4.1.1
   Maltopentaose + Phosphate ⇌ D-Glucose 1-phosphate + Maltotetraose  (cytosol)

54. Maltodextrin phosphorylase (maltohexaose) (MLTP2), EC 2.4.1.1
   Maltohexaose + Phosphate ⇌ D-Glucose 1-phosphate + Maltopentaose  (cytosol)

55. Phosphoglucomutase (PGMT), EC 5.4.2.2, 5.4.2.5, 5.4.2.8
   D-Glucose 1-phosphate ⇌ D-Glucose 6-phosphate  (cytosol)
   Genes: k141_118_2 or k141_118_59 or k141_54_6

56. Maltooligosyltrehalose synthase (maltotetraose) (MOTS1)
   Maltotetraose → Maltosyltrehalose  (cytosol)

57. Maltooligosyltrehalose trehalohydrolase (maltosyltrehalose) (MOTH1)
   H2O + Maltosyltrehalose → Maltose + Trehalose  (cytosol)

58. TREP
   Phosphate + Trehalose → D-Glucose 1-phosphate + D-Glucose  (cytosol)

59. Methylmalonyl-CoA decarboxylase (MMCD), EC 4.1.1.41, 4.1.1.9
   H+ + (S)-Methylmalonyl-CoA → CO2 + Propanoyl-CoA  (cytosol)
   Genes: k141_118_90

60. Phosphate acetyltransferase (PTA2), EC 2.3.1.222, 2.3.1.8
   Phosphate + Propanoyl-CoA → CoA + Propanoyl phosphate  (cytosol)

61. 3-oxoacid CoA-transferase (Succinyl-CoA: 3-methylbutanoate) (OCOAT2r)
   3-Methylbutanoic acid + Succinyl-CoA ⇌ Isovaleryl-CoA + Succinate  (cytosol)

62. 3-Methylbutanoyl-CoA:(acceptor) 2,3-oxidoreductase (MBCOAi), EC 1.3.8.4, 1.3.8.7, 1.3.99.10
   FAD + Isovaleryl-CoA ⇌ 3-Methylbut-2-enoyl-CoA + FADH2  (cytosol)

63. Phosphoglycolate phosphatase (PGLYCP), EC 3.1.3.18
   2-Phosphoglycolate + H2O → Glycolate + Phosphate  (cytosol)
   Genes: k141_118_2 or k141_182_138 or k141_78_133

64. Glycolate oxidase (GLYCTO2)
   Glycolate + Ubiquinone-8 → Glyoxylate + Ubiquinol-8  (cytosol)
   Genes: k141_150_3 or (k141_0_43 and k141_150_3)

65. Glycolate oxidase (GLYCTO3)
   Glycolate + Menaquinone 8 → Glyoxylate + Menaquinol 8  (cytosol)
   Genes: k141_150_3 or (k141_0_43 and k141_150_3)

66. Glycolate oxidase (GLYCTO4)
   2-Demethylmenaquinone 8 + Glycolate → 2-Demethylmenaquinol 8 + Glyoxylate  (cytosol)
   Genes: k141_150_3 or (k141_0_43 and k141_150_3)

67. Phosphomannomutase (PMANM), EC 5.4.2.8
   D-Mannose 1-phosphate ⇌ D-Mannose 6-phosphate  (cytosol)
   Genes: k141_118_59 or k141_54_6

68. Propane-1,2-diol:NADP+ 1-oxidoreductase (PPDOy), EC 1.1.1
   H+ + D-Lactaldehyde + NADPH → (R)-Propane-1,2-diol + NADP+  (cytosol)
   Genes: k141_189_50

69. Phosphopentomutase (PPM), EC 5.4.2.2, 5.4.2.7
   Alpha-D-Ribose 1-phosphate ⇌ Alpha-D-Ribose 5-phosphate  (cytosol)
   Genes: k141_118_59 or k141_54_6

70. Ribose 5-phosphate phosphatase (R5PP)
   H2O + Alpha-D-Ribose 5-phosphate → Phosphate + D-Ribose  (cytosol)
   Genes: k141_118_2

71. Ribulose-5-Phosphate Phosphatase (RU5PP)
   H2O + D-Ribulose 5-phosphate → Phosphate + D-Ribulose  (cytosol)
   Genes: k141_118_2

72. Sucrose hydrolyzing enzyme (SUCR), EC 2.4.1.10, 2.4.1.4, 2.4.1.9, 3.2.1.10, 3.2.1.20, 3.2.1.26, 3.2.1.48
   H2O + Sucrose → D-Fructose + D-Glucose  (cytosol)

73. Tagaturonate reductase (TAGURr), EC 1.1.1.58
   D-Altronate + NAD+ ⇌ H+ + NADH + D-Tagaturonate  (cytosol)

74. UDPglucose 4-epimerase (UDPG4E), EC 5.1.3.2
   UDPglucose ⇌ UDPgalactose  (cytosol)
   Genes: k141_114_9 or k141_182_25 or k141_8_4 or k141_99_24

75. Acyl-CoA dehydrogenase (pentanoyl-CoA) (VCOAD)
   FAD + Pentanoyl-CoA ⇌ FADH2 + Pent-2-enoyl-CoA  (cytosol)

Genes: k141_216_25, k141_137_3, k141_51_2, k141_144_6, k141_195_16, k141_0_62, k141_0_63, k141_189_50, k141_120_59, k141_118_2, k141_118_87, k141_120_7, k141_182_138, k141_150_3, k141_0_43, k141_147_13, k141_202_5, k141_135_6, k141_118_72, k141_70_22, k141_118_90, k141_78_133, k141_118_59, k141_54_6, k141_118_3, k141_52_1, k141_182_45, k141_114_9, k141_182_25, k141_8_4, k141_99_24